kegg_model (ArnaudBelcour/kegg2bipartitegraph): Galactose metabolism
Organism: an organism or community that the file does not name
59 reactions and 86 genes.

reaction | equation | compartment | EC | gene rule | PMID
R01329: epimelibiose galactohydrolase | Epimelibiose + H2O -> D-Mannose + D-Galactose | cytosol | - | K01189 or K07406 or K07407 | -
R01097: D-galactose:NADP+ 1-oxidoreductase | D-Galactose + NADP+ -> D-Galactono-1,4-lactone + NADPH + H+ | cytosol | - | K00035 or K22215 or K28892 | -
R03034: D-galactono-1,4-lactone hydroxyacylhydrolase | D-Galactono-1,4-lactone + H2O -> D-Galactonate | cytosol | - | - | -
R03033: D-galactonate hydro-lyase | D-Galactonate -> 2-Dehydro-3-deoxy-D-galactonate + H2O | cytosol | - | K01684 or K05308 | -
R10616: 2-dehydro-3-deoxy-D-galactonate D-glyceraldehyde-lyase (pyruvate-forming) | 2-Dehydro-3-deoxy-D-galactonate -> Pyruvate + D-Glyceraldehyde | cytosol | - | K11395 or K18127 | -
R03387: ATP:2-dehydro-3-deoxy-D-galactonate 6-phosphotransferase | ATP + 2-Dehydro-3-deoxy-D-galactonate -> ADP + 2-Dehydro-3-deoxy-6-phospho-D-galactonate | cytosol | - | K00883 or K18126 or K28886 | -
R01064: 2-dehydro-3-deoxy-6-phospho-D-galactonate D-glyceraldehyde-3-phospho-lyase (pyruvate-forming) | 2-Dehydro-3-deoxy-6-phospho-D-galactonate -> Pyruvate + D-Glyceraldehyde 3-phosphate | cytosol | - | K01631 or K11395 or K28887 | -
R01093: galactitol:NAD+ 1-oxidoreductase | D-Galactose + NADH + H+ -> Galactitol + NAD+ | cytosol | - | K00011 | -
R05570: protein-N(pi)-phosphohistidine:galactitol 1-phosphotransferase | Galactitol + Protein N(pi)-phospho-L-histidine -> Galactitol 1-phosphate + Protein histidine | cytosol | - | K02773 or K02774 or K02775 | -
R05571: galactitol-1-phosphate:NAD oxidoreductase | Galactitol 1-phosphate + NAD+ -> D-Tagatose 6-phosphate + NADH + H+ | cytosol | - | K00094 | -
R03238: UTP:D-tagatose 6-phosphate 1-phosphotransferase | UTP + D-Tagatose 6-phosphate -> UDP + D-Tagatose 1,6-bisphosphate | cytosol | - | K00850 or K16370 | -
R01069: D-tagatose 1,6-bisphosphate D-glyceraldehyde-3-phosphate-lyase (glycerone-phosphate-forming) | D-Tagatose 1,6-bisphosphate -> Glycerone phosphate + D-Glyceraldehyde 3-phosphate | cytosol | - | K01635 or K08302 or K16371 | -
R03236: ATP:D-tagatose-6-phosphate 1-phosphotransferase | D-Tagatose 6-phosphate + ATP -> D-Tagatose 1,6-bisphosphate + ADP | cytosol | - | K00850 or K00917 or K16370 or K21071 | -
R03239: ITP:D-tagatose 6-phosphate 1-phosphotransferase | ITP + D-Tagatose 6-phosphate -> IDP + D-Tagatose 1,6-bisphosphate | cytosol | - | K00850 or K16370 | -
R03237: CTP:D-tagatose 6-phosphate 1-phosphotransferase | CTP + D-Tagatose 6-phosphate -> CDP + D-Tagatose 1,6-bisphosphate | cytosol | - | K00850 or K16370 | -
R11623: D-tagatose 6-phosphate 4-epimerase | D-Tagatose 6-phosphate -> D-Fructose 6-phosphate | cytosol | - | K21622 | -
R02928: galactitol:NAD+ 2-oxidoreductase | Galactitol + NAD+ -> D-Tagatose + NADH + H+ | cytosol | - | K21620 | -
R02927: ATP:D-tagatose 6-phosphotransferase | ATP + D-Tagatose -> ADP + D-Tagatose 6-phosphate | cytosol | - | K21621 | -
R10619: D-galactose 1-epimerase; | D-Galactose -> alpha-D-Galactose | cytosol | - | K01785 | -
R01092: ATP:alpha-D-galactose 1-phosphotransferase | ATP + alpha-D-Galactose -> ADP + alpha-D-Galactose 1-phosphate | cytosol | - | K00849 | -
R00502: UTP:alpha-D-galactose-1-phosphate uridylyltransferase | UTP + alpha-D-Galactose 1-phosphate -> Diphosphate + UDP-alpha-D-galactose | cytosol | - | K12447 | -
R01192: UDP-alpha-D-galactose:myo-inositol 3-alpha-D-galactosyltransferase; | UDP-alpha-D-galactose + myo-Inositol -> UDP + alpha-D-Galactosyl-(1->3)-1D-myo-inositol | cytosol | - | K18819 | -
R02411: 1-alpha-D-galactosyl-myo-inositol:sucrose 6-alpha-D-galactosyltransferase | alpha-D-Galactosyl-(1->3)-1D-myo-inositol + Sucrose -> myo-Inositol + Raffinose | cytosol | - | K06617 | -
R02410: raffinose fructohydrolase | Raffinose + H2O -> Melibiose + D-Fructose | cytosol | - | K01193 or K28898 | -
R01101: melibiose galactohydrolase | Melibiose + H2O -> D-Galactose + D-Glucose | cytosol | - | K01189 or K07406 or K07407 | -
R00503: UDP-alpha-D-galactose:D-glucose 4-beta-D-galactosyltransferase | UDP-alpha-D-galactose + D-Glucose -> UDP + Lactose | cytosol | - | K00704 or K07966 or K07967 | -
R01678: lactose galactohydrolase | Lactose + H2O -> alpha-D-Glucose + D-Galactose | cytosol | - | K01190 or K01229 or K12111 or K12112 or K12309 | -
R13545 | D-Galactose -> D-Tagatose | cytosol | - | K01804 | -
R01094: D-galactose:NAD+ 1-oxidoreductase | D-Galactose + NAD+ -> D-Galactono-1,4-lactone + NADH + H+ | cytosol | - | K00035 or K22215 | -
R08544: D-galactose:NAD+ 1-oxidoreductase | D-Galactose + NAD+ -> D-Galactono-1,5-lactone + NADH + H+ | cytosol | - | K18125 | -
R10604 | D-Galactono-1,5-lactone + H2O -> D-Galactonate | cytosol | - | - | -
R01098: D-galactose:oxygen 6-oxidoreductase | D-Galactose + Oxygen + H2O -> D-Galactonate + Hydrogen peroxide | cytosol | - | K04618 | -
R01095: galactitol:NADP+ 1-oxidoreductase | D-Galactose + NADPH + H+ -> Galactitol + NADP+ | cytosol | - | K00011 | -
R01096: D-galactose:NADP+ 1-oxidoreductase | D-Galactose + NADP+ -> D-Galactono-1,5-lactone + NADPH + H+ | cytosol | - | K18124 or K18125 | -
R01786: ATP:alpha-D-glucose 6-phosphotransferase | ATP + alpha-D-Glucose -> ADP + alpha-D-Glucose 6-phosphate | cytosol | - | K00844 or K00845 or K12407 or K25026 | -
R01788: alpha-D-glucose 6-phosphate phosphohydrolase | alpha-D-Glucose 6-phosphate + H2O -> alpha-D-Glucose + Orthophosphate | cytosol | - | K01084 | -
R04393: protein-N(pi)-phosphohistidine:lactose 6-phosphotransferase | Protein N(pi)-phospho-L-histidine + Lactose -> Protein histidine + Lactose 6'-phosphate | cytosol | - | K02786 or K02788 | -
R03256: lactose 6-phosphate 6-phosphogalactohydrolase | Lactose 6'-phosphate + H2O -> beta-D-Glucose + D-Galactose 6-phosphate | cytosol | - | K01220 | -
R03240: D-galactose 6-phosphate ketol-isomerase | D-Galactose 6-phosphate -> D-Tagatose 6-phosphate | cytosol | - | K01819 | -
R01103: raffinose galactohydrolase | Raffinose + H2O -> D-Galactose + Sucrose | cytosol | - | K01189 or K07406 or K07407 | -
R00801: sucrose glucohydrolase | Sucrose + H2O -> D-Fructose + D-Glucose | cytosol | - | K01182 or K01187 or K01193 or K01203 or K12047 or K12316 or K12317 or K28898 | -
R03418: 1-alpha-D-galactosyl-myo-inositol:raffinose galactosyltransferase | alpha-D-Galactosyl-(1->3)-1D-myo-inositol + Raffinose -> myo-Inositol + Stachyose | cytosol | - | K06611 | -
R03634: a-galactosidase (stachyose) | Stachyose + H2O -> Raffinose + D-Galactose | cytosol | - | K01189 or K07406 or K07407 | -
R03635: stachyose fructohydrolase | Stachyose + H2O -> D-Gal alpha 1->6D-Gal alpha 1->6D-Glucose + D-Fructose | cytosol | - | K01193 or K28898 | -
R05549: rxn03838 | D-Gal alpha 1->6D-Gal alpha 1->6D-Glucose + H2O -> D-Galactose + Melibiose | cytosol | - | K01189 or K07406 or K07407 | -
R01194: 3-O-alpha-D-galactosyl-1D-myo-inositol galactohydrolase; | alpha-D-Galactosyl-(1->3)-1D-myo-inositol + H2O -> myo-Inositol + D-Galactose | cytosol | - | K01189 or K07406 or K07407 | -
R00506: UDP-alpha-D-galactose:galactan beta-1,4-D-galactosyltransferase | UDP-alpha-D-galactose + Galactan -> Galactan + UDP | cytosol | - | - | -
R01105: galactan galactohydrolase | Galactan + H2O -> D-Galactose + Galactan | cytosol | - | K01190 or K12308 | -
R00505: UDP-alpha-D-galactopyranose furanomutase | UDP-alpha-D-galactose -> UDP-alpha-D-galactofuranose | cytosol | - | K01854 or K28214 | -
R00955: UDP-glucose:alpha-D-galactose-1-phosphate uridylyltransferase | UDP-glucose + alpha-D-Galactose 1-phosphate -> D-Glucose 1-phosphate + UDP-alpha-D-galactose | cytosol | - | K00965 | -
R00959: alpha-D-glucose 1-phosphate 1,6-phosphomutase | D-Glucose 1-phosphate -> alpha-D-Glucose 6-phosphate | cytosol | - | K01835 or K15778 or K15779 | -
R00289: UTP:alpha-D-glucose-1-phosphate uridylyltransferase | UTP + D-Glucose 1-phosphate -> Diphosphate + UDP-glucose | cytosol | - | K00963 or K12447 or K22920 or K28660 | -
R00291: UDP-glucose 4-epimerase; | UDP-glucose -> UDP-alpha-D-galactose | cytosol | - | K01784 or K17716 | -
R08366: protein-N(pi)-phosphohistidine:N-acetyl-D-galactosamine 6-phosphotransferase | N-Acetyl-D-galactosamine + Protein N(pi)-phospho-L-histidine -> N-Acetyl-D-galactosamine 6-phosphate + Protein histidine | cytosol | - | K02744 or K02745 or K02746 or K02747 | -
R05168: N-acetyl-D-galactosamine 6-phosphate amidohydrolase | N-Acetyl-D-galactosamine 6-phosphate + H2O -> D-Galactosamine 6-phosphate + Acetate | cytosol | - | K02079 | -
R08365: rxn11877 | D-Galactosamine 6-phosphate + H2O -> D-Tagatose 6-phosphate + Ammonia | cytosol | - | K02082 | -
R01104: galactosylglycerol galactohydrolase | 3-beta-D-Galactosyl-sn-glycerol + H2O -> D-Galactose + Glycerol | cytosol | - | K01189 or K07406 or K07407 | -
R02926: melibiitol galactohydrolase | Melibiitol + H2O -> D-Sorbitol + D-Galactose | cytosol | - | K01189 or K07406 or K07407 | -
R08367: protein-N(pi)-phosphohistidine:D-galactosamine 6-phosphotransferase | D-Galactosamine + Protein N(pi)-phospho-L-histidine -> D-Galactosamine 6-phosphate + Protein histidine | cytosol | - | K02744 or K10984 or K10985 or K10986 | -